Path2Models BMID000000142355: Pantothenate and CoA biosynthesis
Organism: Faecalibacterium prausnitzii SL3/3
15 reactions and 13 genes.
The model assigns no subsystems; reactions are grouped by the KEGG pathway of their KEGG reaction, so a group may be only a fragment of its pathway. Arrows are two-way because the pipeline did not curate directions.

1. pyruvate:pyruvate acetaldehydetransferase (decarboxylating), EC 2.2.1.6, 4.1.3.18
   H(+) + 2 pyruvate <-> CO(2) + 2-acetyllactate  (intracellular)
   Genes: FPR_15890 or FPR_15900

2. 2,3-Dihydroxy-3-methylbutanoate:NADP+ oxidoreductase (isomerizing), EC 1.1.1.86
   H(+) + 2-acetyllactate + NADPH <-> NADP(+) + 2,3-dihydroxy-3-methylbutanoate  (intracellular)
   Genes: FPR_15910

3. 2,3-Dihydroxy-3-methylbutanoate hydro-lyase, EC 4.2.1.9
   2,3-dihydroxy-3-methylbutanoate <-> H2O + 3-methyl-2-oxobutanoate  (intracellular)
   Genes: FPR_10410 or FPR_15920

4. L-Valine:2-oxoglutarate aminotransferase, EC 2.6.1.42, 2.6.1.6
   3-methyl-2-oxobutanoate + L-glutamate <-> L-valine zwitterion + 2-oxoglutarate  (intracellular)
   Genes: FPR_18430

5. (R)-Pantoate:NADP+ 2-oxidoreductase, EC 1.1.1.169
   H(+) + NADPH + 2-dehydropantoate <-> NADP(+) + (R)-pantoate  (intracellular)
   Genes: FPR_07120

6. N-[(R)-4'-Phosphopantothenoyl]-L-cysteine carboxy-lyase, EC 4.1.1.36
   H(+) + N-[(R)-4-phosphonatopantothenoyl]-L-cysteinate <-> CO(2) + D-pantetheine 4'-phosphate  (intracellular)
   Genes: FPR_13630

7. ATP:pantothenate 4'-phosphotransferase, EC 2.7.1.33, 2.7.1.34
   H(+) + D-pantetheine 4'-phosphate + ADP <-> pantetheine + ATP  (intracellular)
   Genes: FPR_08490 or FPR_13620

8. ATP:pantetheine-4'-phosphate adenylyltransferase, EC 2.7.7.3
   H(+) + ATP + D-pantetheine 4'-phosphate <-> diphosphate(3-) + 3'-dephospho-CoA(2-)  (intracellular)
   Genes: FPR_29570

9. ATP:dephospho-CoA 3'-phosphotransferase, EC 2.7.1.24
   H(+) + CoA + ADP <-> ATP + 3'-dephospho-CoA(2-)  (intracellular)
   Genes: FPR_28920

10. Dephospho-CoA nucleotidohydrolase, EC 3.6.1.9
   H2O + 3'-dephospho-CoA(2-) <-> 2 H(+) + AMP + D-pantetheine 4'-phosphate  (intracellular)
   Genes: FPR_29570

11. (R)-4'-Phosphopantothenate:L-cysteine ligase, EC 6.3.2.5
   H(+) + diphosphate(3-) + AMP + N-[(R)-4-phosphonatopantothenoyl]-L-cysteinate <-> ATP + (R)-4'-phosphopantothenate + L-cysteine zwitterion  (intracellular)
   Genes: FPR_13630

12. (R)-4'-Phosphopantothenate:L-cysteine ligase, EC 6.3.2.5
   (R)-4'-phosphopantothenate + L-cysteine zwitterion + CTP(3-) <-> H(+) + diphosphate(3-) + CMP + N-[(R)-4-phosphonatopantothenoyl]-L-cysteinate  (intracellular)
   Genes: FPR_13630

13. ATP:pantothenate 4'-phosphotransferase, EC 2.7.1.33
   H(+) + N-[(R)-4-phosphonatopantothenoyl]-L-cysteinate + ADP <-> ATP + N-[(R)-pantothenoyl]-L-cysteinate  (intracellular)
   Genes: FPR_08490 or FPR_13620

14. ATP:pantothenate 4'-phosphotransferase, EC 2.7.1.33
   H(+) + (R)-4'-phosphopantothenate + ADP <-> ATP + (R)-pantothenate  (intracellular)
   Genes: FPR_08490 or FPR_13620

15. CoA:apo-[acyl-carrier-protein] pantetheinephosphotransferase, EC 2.7.8.-, 2.7.8.7
   CoA + apo-[acyl-carrier protein] <-> adenosine 3',5'-bisphosphate + holo-[acyl-carrier protein]  (intracellular)
   Genes: FPR_12020